Selenoamino acid metabolism in Bacillus cereus HuA2 4
Subsystem of AGORA2 Bacillus cereus HuA2 4, a genome-scale metabolic model of Bacillus cereus HuA2 4, version 2.01. It holds 4 reactions and 19 genes.

1. Cystathionine Gamma-Lyase, EC 4.4.1.1
   Water + selenomethionine <=> 2-Oxobutanoate + Methaneselenol + Ammonium  (cytosol)
   Genes: 1053203.3.4234.peg

2. Se-Adenosylselenohomocysteine Hydrolase, EC 3.3.1.1
   Water + Se-Adenosylselenohomocysteine => Adenosine + Selenohomocysteine  (cytosol)
   Genes: WP_002030602.1 or WP_002141638.1 or IG7_RS07215 or WP_002141684.1 or IG7_RS13870 or IG7_RS24065 or WP_002091344.1 or IG7_RS01205 or WP_002030879.1 or WP_002142250.1 or WP_033713130.1 or WP_002130738.1

3. Selanocystathionine Beta-Synthase, EC 4.2.1.22
   Selenohomocysteine + L-serine => Water + Selenocystathionine  (cytosol)
   Genes: IG7_RS20535

4. selenocysteine synthase, EC 2.9.1.1
   Selenophosphate + L-Seryl-tRNA(Sec) => proton + hydrogenphosphate + L-Selenocysteinyl-tRNA(Sec)  (cytosol)
   Genes: WP_002142733.1 or WP_002140668.1 or IG7_RS16595 or IG7_RS24145 or WP_002016061.1

Genes: 1053203.3.4234.peg, WP_002030602.1, WP_002141638.1, IG7_RS07215, WP_002141684.1, IG7_RS13870, IG7_RS24065, WP_002091344.1, IG7_RS01205, WP_002030879.1, WP_002142250.1, WP_033713130.1, WP_002130738.1, WP_002142733.1, WP_002140668.1, IG7_RS16595, IG7_RS24145, WP_002016061.1, IG7_RS20535